De Novo Triacylglycerol Biosynthesis TG(18:3(6Z,9Z,12Z)/24:1(15Z)/24:1(15Z)) (SMP0075820, PW076836)

Organism: Bos taurus
Category: Metabolic

Description
A triglyceride (TG, triacylglycerol, TAG, or triacylglyceride) is an ester derived from glycerol and three fatty acids. Triglycerides are the main constituents of body fat in humans and other animals, as well as vegetable fat. They are also present in the blood to enable the bidirectional transference of adipose fat and blood glucose from the liver, and are a major component of human skin oils (Wikipedia). De novo biosynthesis of triglycerides is also known as the phosphatidic acid pathway, and it is mainly associated with the liver and adipose tissue. All membrane-localized enzymes are coloured dark green in the image. First, dihydroxyacetone phosphate (or glycerone phosphate) from glycolysis is used by the cytosolic enzyme glycerol-3-phosphate dehydrogenase [NAD(+)] to synthesize sn-glycerol 3-phosphate. Second, the mitochondrial outer membrane enzyme glycerol-3-phosphate acyltransferase esterifies an acyl-group to the sn-1 position of sn-glycerol 3-phosphate to form 1-acyl-sn-glycerol 3-phosphate (lysophosphatidic acid or LPA). The next three steps are localized to the endoplasmic reticulum membrane. The enzyme 1-acyl-sn-glycerol-3-phosphate acyltransferase converts LPA into phosphatidic acid (1,2-diacyl-sn-glycerol 3-phosphate) by esterifying an acyl-group to the sn-2 position of the glycerol backbone. Next, magnesium-dependent phosphatidate phosphatase catalyzes the conversion of phosphatidic acid into diacylglycerol. Last, the enzyme diacylglycerol O-acyltransferase synthesizes triacylglycerol from diacylglycerol and a fatty acyl-CoA.

Steps
1. NADH + Dihydroxyacetone phosphate + Hydrogen Ion => NAD + Glycerol 3-phosphate; catalyst: Glycerol-3-phosphate dehydrogenase [NAD(+)], cytoplasmic (GPD1)
2. gamma-Linolenoyl-CoA + Glycerol 3-phosphate => Coenzyme A + LPA(18:3(6Z,9Z,12Z)/0:0); catalyst: Dihydroxyacetone phosphate acyltransferase (GNPAT)
3. Transport: LPA(18:3(6Z,9Z,12Z)/0:0) [Mitochondrial Outer Membrane] => LPA(18:3(6Z,9Z,12Z)/0:0) [Endoplasmic Reticulum Membrane]
4. Nervonoyl-CoA + LPA(18:3(6Z,9Z,12Z)/0:0) => Coenzyme A + PA(18:3(6Z,9Z,12Z)/24:1(15Z)); catalyst: 1-acyl-sn-glycerol-3-phosphate acyltransferase alpha (AGPAT1)
5. Water + PA(18:3(6Z,9Z,12Z)/24:1(15Z)) => DG(18:3(6Z,9Z,12Z)/24:1(15Z)/0:0) + Phosphate; catalyst: Lipin 1 (LPIN1)
6. Nervonoyl-CoA + DG(18:3(6Z,9Z,12Z)/24:1(15Z)/0:0) => TG(18:3(6Z,9Z,12Z)/24:1(15Z)/24:1(15Z)) + Coenzyme A; catalyst: Diacylglycerol O-acyltransferase 1 (DGAT1)

Linked pathways
Glycolysis via Dihydroxyacetone phosphate

Proteins
Glycerol-3-phosphate dehydrogenase [NAD(+)], cytoplasmic (GPD1, Q5EA88); Dihydroxyacetone phosphate acyltransferase (GNPAT, A4IF87); Lipin 1 (LPIN1, E1BPE8); Diacylglycerol O-acyltransferase 1 (DGAT1, Q8MK44); 1-acyl-sn-glycerol-3-phosphate acyltransferase alpha (AGPAT1, Q95JH2)

Metabolites
Coenzyme A; DG(18:3(6Z,9Z,12Z)/24:1(15Z)/0:0); Dihydroxyacetone phosphate; Glycerol 3-phosphate; Hydrogen Ion; LPA(18:3(6Z,9Z,12Z)/0:0); NAD; NADH; Nervonoyl-CoA; PA(18:3(6Z,9Z,12Z)/24:1(15Z)); Phosphate; TG(18:3(6Z,9Z,12Z)/24:1(15Z)/24:1(15Z)); Water; gamma-Linolenoyl-CoA